# Microbial metabolism in diverse environments - Leuconostoc gasicomitatum
KEGG pathway lgs01120
Organism: Leuconostoc gasicomitatum (Prokaryotes > Bacteria > Bacilli > Leuconostoc)
Derived from the reference map by orthology, which does not show that the pathway is active here.
Class: Pathway map

Pentose phosphate pathway, oxidative phase, glucose-6P => ribulose-5P (module M00006, complete in this genome)
1) beta-D-Glucose 6-phosphate <=> D-Glucono-1,5-lactone 6-phosphate. beta-D-Glucose 6-phosphate + NADP+ <=> D-Glucono-1,5-lactone 6-phosphate + NADPH + H+ (R02736, EC 1.1.1.363, 1.1.1.49). Catalysed by glucose-6-phosphate 1-dehydrogenase: zwf (LEGAS_0183). Alternatively: beta-D-Glucose 6-phosphate + NAD+ <=> D-Glucono-1,5-lactone 6-phosphate + NADH + H+ (R10907, EC 1.1.1.363). Catalysed by glucose-6-phosphate 1-dehydrogenase: zwf.
2) D-Glucono-1,5-lactone 6-phosphate <=> 6-Phospho-D-gluconate. D-Glucono-1,5-lactone 6-phosphate + H2O <=> 6-Phospho-D-gluconate (R02035, EC 3.1.1.31). Catalysed by 6-phosphogluconolactonase: pgl (LEGAS_0074), pgl (LEGAS_0815).
3) 6-Phospho-D-gluconate <=> D-Ribulose 5-phosphate. 6-Phospho-D-gluconate + NADP+ <=> D-Ribulose 5-phosphate + CO2 + NADPH + H+ (R01528, EC 1.1.1.44). Catalysed by 6-phosphogluconate dehydrogenase: gnd2 (LEGAS_0931), gnd1 (LEGAS_1343). Alternatively: 6-Phospho-D-gluconate + NAD+ <=> D-Ribulose 5-phosphate + CO2 + NADH + H+ (R10221, EC 1.1.1.343). Catalysed by 6-phosphogluconate dehydrogenase: gnd2, gnd1.

Phosphate acetyltransferase-acetate kinase pathway, acetyl-CoA => acetate (module M00579, complete in this genome)
1) Acetyl-CoA <=> Acetyl phosphate. Acetyl-CoA + Orthophosphate <=> CoA + Acetyl phosphate (R00230, EC 2.3.1.8). Catalysed by phosphate acetyltransferase: pta (LEGAS_1254).
2) Acetyl phosphate <=> Acetate. ATP + Acetate <=> ADP + Acetyl phosphate (R00315, EC 2.7.2.1). Catalysed by acetate kinase: ackA1 (LEGAS_1085), ackA2 (LEGAS_1559).

Pentose phosphate pathway (Pentose phosphate cycle) (module M00004, partly present)
1) beta-D-Glucose 6-phosphate <=> D-Glucono-1,5-lactone 6-phosphate. Reaction R02736 (zwf), as in step 1 of module M00006. Alternatively: Reaction R10907 (zwf), as in step 1 of module M00006.
2) D-Glucono-1,5-lactone 6-phosphate <=> 6-Phospho-D-gluconate. Reaction R02035 (pgl), as in step 2 of module M00006.
3) 6-Phospho-D-gluconate <=> D-Ribulose 5-phosphate. Reaction R01528 (gnd2, gnd1), as in step 3 of module M00006. Alternatively: Reaction R10221 (gnd2, gnd1), as in step 3 of module M00006.
4) D-Ribulose 5-phosphate <=> D-Xylulose 5-phosphate (R01529, EC 5.1.3.1). Catalysed by ribulose-phosphate 3-epimerase: rpe (LEGAS_1286).
5) From the product of step 3: D-Ribulose 5-phosphate <=> D-Ribose 5-phosphate. D-Ribose 5-phosphate <=> D-Ribulose 5-phosphate (R01056, EC 5.3.1.6). Catalysed by ribose 5-phosphate isomerase A: rpiA2 (LEGAS_0031), rpiA1 (LEGAS_0275), rpiA3 (LEGAS_1232).
6) D-Ribose 5-phosphate + D-Xylulose 5-phosphate <=> Sedoheptulose 7-phosphate + D-Glyceraldehyde 3-phosphate. Sedoheptulose 7-phosphate + D-Glyceraldehyde 3-phosphate <=> D-Ribose 5-phosphate + D-Xylulose 5-phosphate (R01641, EC 2.2.1.1). Catalysed by transketolase: tkt (LEGAS_1114).
7) Sedoheptulose 7-phosphate + D-Glyceraldehyde 3-phosphate <=> D-Erythrose 4-phosphate + D-Fructose 6-phosphate. Reaction R08575. No gene is listed for this step.
8) D-Erythrose 4-phosphate + D-Xylulose 5-phosphate <=> D-Fructose 6-phosphate + D-Glyceraldehyde 3-phosphate. D-Fructose 6-phosphate + D-Glyceraldehyde 3-phosphate <=> D-Erythrose 4-phosphate + D-Xylulose 5-phosphate (R01067, EC 2.2.1.1). Catalysed by transketolase: tkt.
9) D-Fructose 6-phosphate <=> alpha-D-Glucose 6-phosphate. alpha-D-Glucose 6-phosphate <=> D-Fructose 6-phosphate (R13199, EC 5.3.1.9). Catalysed by glucose-6-phosphate isomerase: pgi (LEGAS_1623).
10) alpha-D-Glucose 6-phosphate <=> beta-D-Glucose 6-phosphate (R02739, EC 5.3.1.9). Catalysed by glucose-6-phosphate isomerase: pgi.

Reductive pentose phosphate cycle (Calvin cycle) (module M00165, partly present)
1) CO2 + D-Ribulose 1,5-bisphosphate <=> 3-Phospho-D-glycerate. Reaction R00024. No gene is listed for this step.
2) 3-Phospho-D-glycerate <=> 3-Phospho-D-glyceroyl phosphate. ATP + 3-Phospho-D-glycerate <=> ADP + 3-Phospho-D-glyceroyl phosphate (R01512, EC 2.7.2.3). Catalysed by phosphoglycerate kinase: pgk (LEGAS_1746).
3) 3-Phospho-D-glyceroyl phosphate <=> D-Glyceraldehyde 3-phosphate. D-Glyceraldehyde 3-phosphate + Orthophosphate + NAD+ <=> 3-Phospho-D-glyceroyl phosphate + NADH + H+ (R01061, EC 1.2.1.12). Catalysed by glyceraldehyde 3-phosphate dehydrogenase (phosphorylating): gap (LEGAS_1521).
4) D-Glyceraldehyde 3-phosphate <=> Glycerone phosphate (R01015, EC 5.3.1.1). Catalysed by triosephosphate isomerase (TIM): tpiA2 (LEGAS_0460), tpiA1 (LEGAS_1679).
5) D-Glyceraldehyde 3-phosphate + Glycerone phosphate <=> D-Fructose 1,6-bisphosphate. D-Fructose 1,6-bisphosphate <=> Glycerone phosphate + D-Glyceraldehyde 3-phosphate (R01068, EC 4.1.2.13). Catalysed by fructose-bisphosphate aldolase, class II: fba (LEGAS_0269).
6) D-Fructose 1,6-bisphosphate <=> D-Fructose 6-phosphate. Reaction R00762. No gene is listed for this step.
7) D-Fructose 6-phosphate + D-Glyceraldehyde 3-phosphate <=> D-Erythrose 4-phosphate + D-Xylulose 5-phosphate. Reaction R01067 (tkt), as in step 8 of module M00004.
8) D-Erythrose 4-phosphate + Glycerone phosphate <=> Sedoheptulose 1,7-bisphosphate. Sedoheptulose 1,7-bisphosphate <=> Glycerone phosphate + D-Erythrose 4-phosphate (R01829, EC 4.1.2.13). Catalysed by fructose-bisphosphate aldolase, class II: fba.
9) From the product of step 7: D-Erythrose 4-phosphate + D-Fructose 6-phosphate <=> Sedoheptulose 7-phosphate + D-Glyceraldehyde 3-phosphate. Reaction R08575. No gene is listed for this step.
10) From the product of step 8: Sedoheptulose 1,7-bisphosphate <=> Sedoheptulose 7-phosphate. Reaction R01845. No gene is listed for this step.
11) Sedoheptulose 7-phosphate + D-Glyceraldehyde 3-phosphate <=> D-Ribose 5-phosphate + D-Xylulose 5-phosphate. Reaction R01641 (tkt), as in step 6 of module M00004.
12) D-Ribose 5-phosphate <=> D-Ribulose 5-phosphate. Reaction R01056 (rpiA2, rpiA1, rpiA3), as in step 5 of module M00004.
13) From the product of step 11: D-Xylulose 5-phosphate <=> D-Ribulose 5-phosphate. Reaction R01529 (rpe), as in step 4 of module M00004.
14) D-Ribulose 5-phosphate <=> D-Ribulose 1,5-bisphosphate. Reaction R01523. No gene is listed for this step.

Ascorbate degradation, ascorbate => D-xylulose-5P (module M00550, partly present)
1) Ascorbate <=> L-Ascorbate 6-phosphate. Protein N(pi)-phospho-L-histidine + Ascorbate <=> Protein histidine + L-Ascorbate 6-phosphate (R07671, EC 2.7.1.194). Catalysed by ascorbate PTS system EIIB component: ulaB (LEGAS_1795); ascorbate PTS system EIIC component: ulaA (LEGAS_1796).
2) L-Ascorbate 6-phosphate <=> 3-Dehydro-L-gulonate 6-phosphate. L-Ascorbate 6-phosphate + H2O <=> 3-Dehydro-L-gulonate 6-phosphate (R07677, EC 3.1.1.-). Catalysed by L-ascorbate 6-phosphate lactonase: ulaG (LEGAS_1798).
3) 3-Dehydro-L-gulonate 6-phosphate <=> L-Xylulose 5-phosphate. 3-Dehydro-L-gulonate 6-phosphate + H+ <=> L-Xylulose 5-phosphate + CO2 (R07125, EC 4.1.1.85). Catalysed by 3-dehydro-L-gulonate-6-phosphate decarboxylase: ulaD (LEGAS_1794).
4) L-Xylulose 5-phosphate <=> L-Ribulose 5-phosphate. L-Ribulose 5-phosphate <=> L-Xylulose 5-phosphate (R03244, EC 5.1.3.22). Catalysed by L-ribulose-5-phosphate 3-epimerase: ulaE (LEGAS_1793).
5) L-Ribulose 5-phosphate <=> D-Xylulose 5-phosphate (R05850, EC 5.1.3.4). Catalysed by L-ribulose-5-phosphate 4-epimerase: araD1 (LEGAS_0273), ulaF (LEGAS_1792).

Further reactions
  Acetyl-CoA <=> Malonyl-CoA. ATP + Acetyl-CoA + HCO3- <=> ADP + Orthophosphate + Malonyl-CoA (R00742, EC 6.4.1.2). Catalysed by acetyl-CoA carboxylase, biotin carboxylase subunit: accC (LEGAS_1509); acetyl-CoA carboxylase carboxyl transferase subunit alpha: accA (LEGAS_1507); acetyl-CoA carboxylase carboxyl transferase subunit beta: accD (LEGAS_1508); acetyl-CoA carboxylase biotin carboxyl carrier protein: accB (LEGAS_1511).
  2-Hydroxymuconate <=> gamma-Oxalocrotonate (R03966, EC 5.3.2.6). Catalysed by 4-oxalocrotonate tautomerase: LEGAS_0775.
  Acetaldehyde <=> Acetyl-CoA. Acetaldehyde + CoA + NAD+ <=> Acetyl-CoA + NADH + H+ (R00228, EC 1.2.1.10). Catalysed by acetaldehyde dehydrogenase / alcohol dehydrogenase: adhE (LEGAS_0220).
  2-Hydroxy-5-methyl-cis,cis-muconate <=> 2-Oxo-5-methyl-cis-muconate (R05389, EC 5.3.2.6). Catalysed by 4-oxalocrotonate tautomerase: LEGAS_0775.
  Phosphoenolpyruvate <=> Oxaloacetate. Orthophosphate + Oxaloacetate <=> H2O + Phosphoenolpyruvate + CO2 (R00345, EC 4.1.1.31). Catalysed by phosphoenolpyruvate carboxylase: ppcA (LEGAS_0492).
  5-Oxopentanoate <=> Glutarate. 5-Oxopentanoate + NAD+ + H2O <=> Glutarate + NADH + H+ (R02401, EC 1.2.1.20). Catalysed by succinate-semialdehyde dehydrogenase / glutarate-semialdehyde dehydrogenase: gabD (LEGAS_0597).
  Glycine <=> L-Serine. 5,10-Methylenetetrahydrofolate + Glycine + H2O <=> Tetrahydrofolate + L-Serine (R00945, EC 2.1.2.1). Catalysed by glycine hydroxymethyltransferase: glyA (LEGAS_1090).
  2-Phospho-D-glycerate <=> Phosphoenolpyruvate. 2-Phospho-D-glycerate <=> Phosphoenolpyruvate + H2O (R00658, EC 4.2.1.11). Catalysed by enolase 1/2/3: eno (LEGAS_1673).
  Formate + Tetrahydrofolate <=> 10-Formyltetrahydrofolate. Tetrahydrofolate + Formate + ATP <=> ADP + Orthophosphate + 10-Formyltetrahydrofolate (R00943, EC 6.3.4.3). Catalysed by formate--tetrahydrofolate ligase: fhs (LEGAS_1201).
  10-Formyltetrahydrofolate <=> 5,10-Methenyltetrahydrofolate. 5,10-Methenyltetrahydrofolate + H2O <=> 10-Formyltetrahydrofolate + H+ (R01655, EC 3.5.4.9). Catalysed by methylenetetrahydrofolate dehydrogenase (NADP+) / methenyltetrahydrofolate cyclohydrolase: folD (LEGAS_0551).
  5,10-Methenyltetrahydrofolate <=> 5,10-Methylenetetrahydrofolate. 5,10-Methylenetetrahydrofolate + NADP+ <=> 5,10-Methenyltetrahydrofolate + NADPH (R01220, EC 1.5.1.5). Catalysed by methylenetetrahydrofolate dehydrogenase (NADP+) / methenyltetrahydrofolate cyclohydrolase: folD.
  5,10-Methylenetetrahydrofolate <=> 5-Methyltetrahydrofolate. 5-Methyltetrahydrofolate + NAD+ <=> 5,10-Methylenetetrahydrofolate + NADH + H+ (R07168, EC 1.5.1.54). Catalysed by methylenetetrahydrofolate reductase (NADH): LEGAS_1257.
  L-Aspartate <=> 4-Phospho-L-aspartate. ATP + L-Aspartate <=> ADP + 4-Phospho-L-aspartate (R00480, EC 2.7.2.4). Catalysed by aspartate kinase: lysC (LEGAS_1094).
  4-Phospho-L-aspartate <=> L-Aspartate 4-semialdehyde. L-Aspartate 4-semialdehyde + Orthophosphate + NADP+ <=> 4-Phospho-L-aspartate + NADPH + H+ (R02291, EC 1.2.1.11). Catalysed by aspartate-semialdehyde dehydrogenase: asd (LEGAS_0237).
  2-Dehydro-3-deoxy-D-gluconate <=> 2-Dehydro-3-deoxy-6-phospho-D-gluconate. ATP + 2-Dehydro-3-deoxy-D-gluconate <=> ADP + 2-Dehydro-3-deoxy-6-phospho-D-gluconate (R01541, EC 2.7.1.45). Catalysed by 2-dehydro-3-deoxygluconokinase: kdgK (LEGAS_1365).
  Acetaldehyde <=> Acetate. Acetaldehyde + NAD+ + H2O <=> Acetate + NADH + H+ (R00710, EC 1.2.1.3). Catalysed by aldehyde dehydrogenase (NAD+): LEGAS_0957.
  Pyruvate <=> Phosphoenolpyruvate. ATP + Pyruvate <=> ADP + Phosphoenolpyruvate (R00200, EC 2.7.1.40). Catalysed by pyruvate kinase: pyk (LEGAS_1102).
  Pyruvate <=> Acetyl-CoA. Pyruvate + CoA + NAD+ <=> Acetyl-CoA + CO2 + NADH + H+ (R00209, EC 1.2.1.104). Catalysed by pyruvate dehydrogenase E1 component subunit alpha: pdhA (LEGAS_1381); pyruvate dehydrogenase E1 component subunit beta: pdhB (LEGAS_1380); dihydrolipoyl dehydrogenase: pdhD (LEGAS_1378); pyruvate dehydrogenase E2 component (dihydrolipoyllysine-residue acetyltransferase): pdhC (LEGAS_1379).
  Succinate semialdehyde <=> Succinate. Succinate semialdehyde + NAD+ + H2O <=> Succinate + NADH + H+ (R00713, EC 1.2.1.16). Catalysed by succinate-semialdehyde dehydrogenase / glutarate-semialdehyde dehydrogenase: gabD.
  Succinate semialdehyde <=> Succinate. Succinate semialdehyde + NADP+ + H2O <=> Succinate + NADPH + H+ (R00714, EC 1.2.1.16, 1.2.1.79). Catalysed by succinate-semialdehyde dehydrogenase / glutarate-semialdehyde dehydrogenase: gabD.
  2-Oxoglutarate <=> Succinyl-CoA. 2-Oxoglutarate + CoA + NAD+ <=> Succinyl-CoA + CO2 + NADH + H+ (R08549, EC 1.2.1.105). Catalysed by dihydrolipoyl dehydrogenase: pdhD.
  3-Phospho-D-glycerate <=> 3-Phosphonooxypyruvate. 3-Phospho-D-glycerate + NAD+ <=> 3-Phosphonooxypyruvate + NADH + H+ (R01513, EC 1.1.1.95). Catalysed by D-3-phosphoglycerate dehydrogenase / 2-oxoglutarate reductase: serA2 (LEGAS_0078), serA (LEGAS_1250), serA3 (LEGAS_1364), LEGAS_1453.
  D-Fructose 6-phosphate <=> D-Erythrose 4-phosphate. D-Fructose 6-phosphate + Orthophosphate <=> Acetyl phosphate + D-Erythrose 4-phosphate + H2O (R00761, EC 4.1.2.22). Catalysed by xylulose-5-phosphate/fructose-6-phosphate phosphoketolase: xfp (LEGAS_0303).
  D-Ribose 5-phosphate <=> 5-Phospho-alpha-D-ribose 1-diphosphate. ATP + D-Ribose 5-phosphate <=> AMP + 5-Phospho-alpha-D-ribose 1-diphosphate (R01049, EC 2.7.6.1). Catalysed by ribose-phosphate pyrophosphokinase: prs1 (LEGAS_0307), prs2 (LEGAS_1175).
  L-Serine <=> O-Acetyl-L-serine. L-Serine + Acetyl-CoA <=> O-Acetyl-L-serine + CoA (R00586, EC 2.3.1.30). Catalysed by serine O-acetyltransferase: cysE (LEGAS_0160).
  Hydrogen sulfide + O-Acetyl-L-serine <=> Acetate + L-Cysteine. O-Acetyl-L-serine + Hydrogen sulfide <=> L-Cysteine + Acetate (R00897, EC 2.5.1.47). Catalysed by cysteine synthase: cysK (LEGAS_0158).
  L-Serine <=> 5,10-Methylenetetrahydromethanopterin. L-Serine + 5,6,7,8-Tetrahydromethanopterin <=> 5,10-Methylenetetrahydromethanopterin + Glycine + H2O (R09099, EC 2.1.2.1). Catalysed by glycine hydroxymethyltransferase: glyA.
  2-Phospho-D-glycerate <=> 3-Phospho-D-glycerate (R01518, EC 5.4.2.11). Catalysed by 2,3-bisphosphoglycerate-dependent phosphoglycerate mutase: gpmA1 (LEGAS_1319), gpmA2 (LEGAS_1685).
  alpha-D-Glucose 6-phosphate <=> beta-D-Fructose 6-phosphate (R02740, EC 5.3.1.9). Catalysed by glucose-6-phosphate isomerase: pgi.
  D-Gluconic acid <=> 6-Phospho-D-gluconate. ATP + D-Gluconic acid <=> ADP + 6-Phospho-D-gluconate (R01737, EC 2.7.1.12). Catalysed by gluconokinase: gntK (LEGAS_1342).
  2-Dehydro-3-deoxy-D-gluconate <=> (4S)-4,6-Dihydroxy-2,5-dioxohexanoate. 2-Dehydro-3-deoxy-D-gluconate + NAD+ <=> (4S)-4,6-Dihydroxy-2,5-dioxohexanoate + NADH + H+ (R01542, EC 1.1.1.127). Catalysed by 2-dehydro-3-deoxy-D-gluconate 5-dehydrogenase: kduD1 (LEGAS_0077), kduD2 (LEGAS_1010).
  L-Aspartate 4-semialdehyde <=> (2S,4S)-4-Hydroxy-2,3,4,5-tetrahydrodipicolinate. L-Aspartate 4-semialdehyde + Pyruvate <=> (2S,4S)-4-Hydroxy-2,3,4,5-tetrahydrodipicolinate + H2O (R10147, EC 4.3.3.7). Catalysed by 4-hydroxy-tetrahydrodipicolinate synthase: dapA (LEGAS_0745).
  2-Oxohept-3-enedioate <=> 2,4-Dihydroxyhept-2-enedioate. 2-Oxohept-3-enedioate + H2O <=> 2,4-Dihydroxyhept-2-enedioate (R04132, EC 4.2.1.-). Catalysed by 2-oxo-hept-3-ene-1,7-dioate hydratase: LEGAS_1262.
  Ammonia <=> L-Glutamine. ATP + L-Glutamate + Ammonia <=> ADP + Orthophosphate + L-Glutamine (R00253, EC 6.3.1.2). Catalysed by glutamine synthetase: glnA (LEGAS_0773).
  3'-Phosphoadenylyl sulfate <=> Adenylyl sulfate. 3'-Phosphoadenylyl sulfate + H2O <=> Adenylyl sulfate + Orthophosphate (R00508, EC 3.1.3.7). Catalysed by bifunctional oligoribonuclease and PAP phosphatase NrnA: LEGAS_0671.
  D-Glucose 1-phosphate <=> UDP-glucose. UTP + D-Glucose 1-phosphate <=> Diphosphate + UDP-glucose (R00289, EC 2.7.7.9). Catalysed by UTP--glucose-1-phosphate uridylyltransferase: galU (LEGAS_0661).
  (R)-Lactate <=> Pyruvate. (R)-Lactate + NAD+ <=> Pyruvate + NADH + H+ (R00704, EC 1.1.1.28). Catalysed by D-lactate dehydrogenase (quinone): dld (LEGAS_1857); D-lactate dehydrogenase: LEGAS_0052, ldhD2 (LEGAS_0107), ldhD1 (LEGAS_1415).
  Ethanol <=> Acetaldehyde. Ethanol + NAD+ <=> Acetaldehyde + NADH + H+ (R00754, EC 1.1.1.1). Catalysed by acetaldehyde dehydrogenase / alcohol dehydrogenase: adhE; alcohol dehydrogenase, propanol-preferring: adhA (LEGAS_0286).
  D-Fructose 1-phosphate <=> Glycerone phosphate. D-Fructose 1-phosphate <=> Glycerone phosphate + D-Glyceraldehyde (R02568, EC 4.1.2.13). Catalysed by fructose-bisphosphate aldolase, class II: fba.
  alpha-D-Glucose <=> beta-D-Glucose (R01602, EC 5.1.3.3). Catalysed by aldose 1-epimerase: galM (LEGAS_0560).
  beta-D-Glucose <=> beta-D-Glucose 6-phosphate. ATP + beta-D-Glucose <=> ADP + beta-D-Glucose 6-phosphate (R01600, EC 2.7.1.2). Catalysed by glucokinase: glcK (LEGAS_0754).
  alpha-D-Glucose <=> alpha-D-Glucose 6-phosphate. ATP + alpha-D-Glucose <=> ADP + alpha-D-Glucose 6-phosphate (R01786, EC 2.7.1.2). Catalysed by glucokinase: glcK.
  D-Glucose 1-phosphate <=> alpha-D-Glucose 6-phosphate (R00959, EC 5.4.2.2). Catalysed by phosphoglucomutase: pgm (LEGAS_0668).
  Butanal <=> Butanoyl-CoA. Butanal + CoA + NAD+ <=> Butanoyl-CoA + NADH + H+ (R01172, EC 1.2.1.10). Catalysed by acetaldehyde dehydrogenase / alcohol dehydrogenase: adhE.
  Benzoyl phosphate <=> Benzoate. Benzoyl phosphate + H2O <=> Benzoate + Orthophosphate (R01421, EC 3.6.1.7). Catalysed by acylphosphatase: acyP (LEGAS_1402).
  L-Homoserine <=> O-Phospho-L-homoserine. ATP + L-Homoserine <=> ADP + O-Phospho-L-homoserine (R01771, EC 2.7.1.39). Catalysed by homoserine kinase: thrB (LEGAS_1093).
  O-Phospho-L-homoserine <=> L-Threonine. O-Phospho-L-homoserine + H2O <=> L-Threonine + Orthophosphate (R01466, EC 4.2.3.1). Catalysed by threonine synthase: thrC (LEGAS_1091).
  L-Homoserine <=> L-Aspartate 4-semialdehyde. L-Homoserine + NAD+ <=> L-Aspartate 4-semialdehyde + NADH + H+ (R01773, EC 1.1.1.3). Catalysed by homoserine dehydrogenase: thrA (LEGAS_1092).
  L-Homoserine <=> L-Aspartate 4-semialdehyde. L-Homoserine + NADP+ <=> L-Aspartate 4-semialdehyde + NADPH + H+ (R01775, EC 1.1.1.3). Catalysed by homoserine dehydrogenase: thrA.
  (S)-Lactate <=> Pyruvate. (S)-Lactate + NAD+ <=> Pyruvate + NADH + H+ (R00703, EC 1.1.1.27). Catalysed by L-lactate dehydrogenase: LEGAS_1815.
  (S)-Lactate <=> (S)-Malate. (S)-Malate <=> (S)-Lactate + CO2 (R11074, EC 4.1.1.101). Catalysed by malolactic enzyme: mleS (LEGAS_0941).
  N-Succinyl-LL-2,6-diaminoheptanedioate <=> LL-2,6-Diaminoheptanedioate. N-Succinyl-LL-2,6-diaminoheptanedioate + H2O <=> Succinate + LL-2,6-Diaminoheptanedioate (R02734, EC 3.5.1.18). Catalysed by succinyl-diaminopimelate desuccinylase: dapE (LEGAS_0732).
  meso-2,6-Diaminoheptanedioate <=> L-Lysine. meso-2,6-Diaminoheptanedioate <=> L-Lysine + CO2 (R00451, EC 4.1.1.20). Catalysed by diaminopimelate decarboxylase: lysA (LEGAS_0742).
  D-Fructose <=> D-Fructose 1-phosphate. Protein N(pi)-phospho-L-histidine + D-Fructose <=> Protein histidine + D-Fructose 1-phosphate (R03232, EC 2.7.1.202). Catalysed by fructose PTS system EIIA component: fruA (LEGAS_0694).
  O-Phospho-L-serine <=> 3-Phosphonooxypyruvate. O-Phospho-L-serine + 2-Oxoglutarate <=> 3-Phosphonooxypyruvate + L-Glutamate (R04173, EC 2.6.1.52). Catalysed by phosphoserine aminotransferase: serC (LEGAS_1251).
  2,3,4,5-Tetrahydrodipicolinate <=> (2S,4S)-4-Hydroxy-2,3,4,5-tetrahydrodipicolinate. 2,3,4,5-Tetrahydrodipicolinate + NAD+ + H2O <=> (2S,4S)-4-Hydroxy-2,3,4,5-tetrahydrodipicolinate + NADH + H+ (R04198, EC 1.17.1.8). Catalysed by 4-hydroxy-tetrahydrodipicolinate reductase: dapB (LEGAS_0746).
  2,3,4,5-Tetrahydrodipicolinate <=> (2S,4S)-4-Hydroxy-2,3,4,5-tetrahydrodipicolinate. 2,3,4,5-Tetrahydrodipicolinate + NADP+ + H2O <=> (2S,4S)-4-Hydroxy-2,3,4,5-tetrahydrodipicolinate + NADPH + H+ (R04199, EC 1.17.1.8). Catalysed by 4-hydroxy-tetrahydrodipicolinate reductase: dapB.
  2,3,4,5-Tetrahydrodipicolinate <=> N-Succinyl-2-L-amino-6-oxoheptanedioate. Succinyl-CoA + 2,3,4,5-Tetrahydrodipicolinate + H2O <=> CoA + N-Succinyl-2-L-amino-6-oxoheptanedioate (R04365, EC 2.3.1.117). Catalysed by 2,3,4,5-tetrahydropyridine-2,6-dicarboxylate N-succinyltransferase: dapD (LEGAS_0743).
  N-Succinyl-LL-2,6-diaminoheptanedioate <=> N-Succinyl-2-L-amino-6-oxoheptanedioate. N-Succinyl-LL-2,6-diaminoheptanedioate + 2-Oxoglutarate <=> N-Succinyl-2-L-amino-6-oxoheptanedioate + L-Glutamate (R04475, EC 2.6.1.17). Catalysed by acetylornithine/N-succinyldiaminopimelate aminotransferase: argD (LEGAS_1875).
  Chloroacetaldehyde <=> Chloroacetic acid. Chloroacetaldehyde + NAD+ + H2O <=> Chloroacetic acid + NADH + H+ (R05286, EC 1.2.1.3). Catalysed by aldehyde dehydrogenase (NAD+): LEGAS_0957.
  trans-3-Chloro-2-propene-1-ol <=> trans-3-Chloroallyl aldehyde. trans-3-Chloro-2-propene-1-ol + NAD+ <=> trans-3-Chloroallyl aldehyde + NADH + H+ (R05233, EC 1.1.1.1). Catalysed by acetaldehyde dehydrogenase / alcohol dehydrogenase: adhE; alcohol dehydrogenase, propanol-preferring: adhA.
  trans-3-Chloroallyl aldehyde <=> trans-3-Chloroacrylic acid. trans-3-Chloroallyl aldehyde + H2O <=> trans-3-Chloroacrylic acid + 2 H+ (R05237, EC 1.2.1.3). Catalysed by aldehyde dehydrogenase (NAD+): LEGAS_0957.
  cis-3-Chloro-2-propene-1-ol <=> cis-3-Chloroallyl aldehyde. cis-3-Chloro-2-propene-1-ol + NAD+ <=> cis-3-Chloroallyl aldehyde + NADH + H+ (R05234, EC 1.1.1.1). Catalysed by acetaldehyde dehydrogenase / alcohol dehydrogenase: adhE; alcohol dehydrogenase, propanol-preferring: adhA.
  cis-3-Chloroallyl aldehyde <=> cis-3-Chloroacrylic acid. cis-3-Chloroallyl aldehyde + H2O <=> cis-3-Chloroacrylic acid + 2 H+ (R05238, EC 1.2.1.3). Catalysed by aldehyde dehydrogenase (NAD+): LEGAS_0957.
  1-Hydroxymethylnaphthalene <=> 1-Naphthaldehyde. 1-Hydroxymethylnaphthalene + NAD+ <=> 1-Naphthaldehyde + NADH + H+ (R06917, EC 1.1.1.1). Catalysed by acetaldehyde dehydrogenase / alcohol dehydrogenase: adhE; alcohol dehydrogenase, propanol-preferring: adhA.
  (2-Naphthyl)methanol <=> 2-Naphthaldehyde. (2-Naphthyl)methanol + NAD+ <=> 2-Naphthaldehyde + NADH + H+ (R06927, EC 1.1.1.1). Catalysed by acetaldehyde dehydrogenase / alcohol dehydrogenase: adhE; alcohol dehydrogenase, propanol-preferring: adhA.

Modules complete in this genome
  Pentose phosphate pathway, oxidative phase, glucose-6P => ribulose-5P (M00006)
  Phosphate acetyltransferase-acetate kinase pathway, acetyl-CoA => acetate (M00579)
